biotin biosynthesis I in an organism or community that the file does not name
Subsystem of bin15.fa_assembly.RAST.mdl (vicru93/Community-scale-metabolic-modelling-in-AD), a genome-scale metabolic model of an organism or community that the file does not name. It holds 6 reactions and 8 genes.
The model file names no subsystems; reactions are grouped by the subsystem or pathway that their identifiers have in BiGG, VMH, KEGG or MetaCyc, so a group may be only a fragment of its pathway.

reaction | equation | compartment | EC | gene rule | PMID
rxn47768_c0: 3-oxo-glutaryl-[acp] methyl ester synthase | Malonyl-acyl-carrierprotein- + Malonyl-acp-methyl-ester <=> CO2 + ACP + 3-Ketoglutaryl-ACP-methyl-ester | cytosol | - | bin15.fa_assembly.RAST.CDS.1264_mRNA and bin15.fa_assembly.RAST.CDS.1264 | -
rxn21857_c0: 3-oxo-glutaryl-[acp] methyl ester reductase | NADPH + H+ + 3-Ketoglutaryl-ACP-methyl-ester <=> NADP + 3-Hydroxyglutaryl-ACP-methyl-ester | cytosol | 1.1.1.100 | bin15.fa_assembly.RAST.CDS.1263 | -
rxn21858_c0: RXN-11477 | 3-Hydroxyglutaryl-ACP-methyl-ester => H2O + Enoylglutaryl-ACP-methyl-esters | cytosol | 4.2.1.59 | bin15.fa_assembly.RAST.CDS.1265 and bin15.fa_assembly.RAST.CDS.1265_mRNA | -
rxn21861_c0: 3-oxo-pimeloyl-[acp] methyl ester reductase | NADPH + H+ + 3-Ketopimeloyl-ACP-methyl-esters <=> NADP + 3-hydroxypimeloyl-ACP-methyl-esters | cytosol | 1.1.1.100 | (bin15.fa_assembly.RAST.CDS.39 and bin15.fa_assembly.RAST.CDS.39_mRNA) or bin15.fa_assembly.RAST.CDS.1263 | -
rxn21862_c0: RXN-11481 | 3-hydroxypimeloyl-ACP-methyl-esters => H2O + Enoylpimeloyl-ACP-methyl-esters | cytosol | 4.2.1.59 | bin15.fa_assembly.RAST.CDS.1265 and bin15.fa_assembly.RAST.CDS.1265_mRNA | -
rxn21863_c0: RXN-11482 | NADPH + H+ + Enoylpimeloyl-ACP-methyl-esters <=> NADP + O-[S-(6-methoxycarbonylhexanoyl)pantetheine-4'-phosphoryl]-L-serine(1-) residue | cytosol | 1.3.1.10 | bin15.fa_assembly.RAST.CDS.1400 | -

Genes: bin15.fa_assembly.RAST.CDS.1263, bin15.fa_assembly.RAST.CDS.1264_mRNA, bin15.fa_assembly.RAST.CDS.1264, bin15.fa_assembly.RAST.CDS.39, bin15.fa_assembly.RAST.CDS.39_mRNA, bin15.fa_assembly.RAST.CDS.1265, bin15.fa_assembly.RAST.CDS.1265_mRNA, bin15.fa_assembly.RAST.CDS.1400